Suppl1_candida_albicans_GSMM (mohammadmirhakkak/Calbicans_LRhamnosus_EpithelialCells_Interaction): Benzoate degradation
Organism: an organism or community that the file does not name
7 reactions.
The model file names no subsystems; reactions are grouped by the subsystem or pathway that their identifiers have in BiGG, VMH, KEGG or MetaCyc, so a group may be only a fragment of its pathway.

1. 2-Carboxy-2,5-dihydro-5-oxofuran-2-acetate lyase (decyclizing)
   2-carboxy-5-oxo-2,5-dihydrofuran-2-acetate <-> 3-carboxy-cis,cis-muconate  (cytosol)

2. 4-hydroxybenzoate,NAD(P)H:oxygen oxidoreductase (3-hydroxylating)
   NADH + oxygen + 4-hydroxybenzoate <-> H2O + NAD(+) + 3,4-dihydroxybenzoate  (cytosol)

3. 2-hydroxymuconate semialdehyde:NAD+ 6-oxidoreductase
   H2O + NAD(+) + (2E,4E-2-hydroxy-6-oxohexa-2,4-dienoate <-> NADH + (2Z,4E)-2-hydroxyhexa-2,4-dienedioate  (cytosol)

4. protocatechuate,NADPH:oxygen oxidoreductase (1-hydroxylating, decarboxylating)
   NADPH + oxygen + 3,4-dihydroxybenzoate <-> H2O + NADP(+) + CO2 + benzene-1,2,4-triol  (cytosol)

5. Protocatechuate:oxygen 3,4-oxidoreductase (decyclizing)
   oxygen + 3,4-dihydroxybenzoate -> 3-carboxy-cis,cis-muconate  (cytosol)

6. 3,4-dihydroxybenzoate carboxy-lyase (catechol-forming);; Protocatechuate carboxy-lyase
   3,4-dihydroxybenzoate -> CO2 + catechol  (cytosol)

7. Catechol:oxygen 2,3-oxidoreductase (decyclizing)
   oxygen + catechol -> (2E,4E-2-hydroxy-6-oxohexa-2,4-dienoate  (cytosol)